# Biosynthesis of amino acids - Porphyrobacter sp. ULC335
KEGG pathway poru01230
Organism: Porphyrobacter sp. ULC335 (Prokaryotes > Bacteria > Alphaproteobacteria > Porphyrobacter)
Projected from a reference pathway through KEGG orthologs, so not all of it need apply to this organism.
Only part of this genome's gene assignments is listed here.
Class: Pathway map

Reactions:
  (2S,4S)-4-Hydroxy-2,3,4,5-tetrahydrodipicolinate => 2,3,4,5-Tetrahydrodipicolinate. 2,3,4,5-Tetrahydrodipicolinate + NAD+ + H2O <=> (2S,4S)-4-Hydroxy-2,3,4,5-tetrahydrodipicolinate + NADH + H+ (R04198, EC 1.17.1.8). Catalysed by 4-hydroxy-tetrahydrodipicolinate reductase: dapB (KVF90_00030).
  (2S,4S)-4-Hydroxy-2,3,4,5-tetrahydrodipicolinate => 2,3,4,5-Tetrahydrodipicolinate. 2,3,4,5-Tetrahydrodipicolinate + NADP+ + H2O <=> (2S,4S)-4-Hydroxy-2,3,4,5-tetrahydrodipicolinate + NADPH + H+ (R04199, EC 1.17.1.8). Catalysed by 4-hydroxy-tetrahydrodipicolinate reductase: dapB.
  2,3,4,5-Tetrahydrodipicolinate => N-Succinyl-2-L-amino-6-oxoheptanedioate. Succinyl-CoA + 2,3,4,5-Tetrahydrodipicolinate + H2O <=> CoA + N-Succinyl-2-L-amino-6-oxoheptanedioate (R04365, EC 2.3.1.117). Catalysed by 2,3,4,5-tetrahydropyridine-2,6-dicarboxylate N-succinyltransferase: dapD (KVF90_06940).
  L-Cystathionine => L-Homocysteine. L-Cystathionine + H2O <=> L-Homocysteine + Ammonia + Pyruvate (R01286, EC 4.4.1.13). Catalysed by cysteine-S-conjugate beta-lyase: metC (KVF90_08235).
  N-(L-Arginino)succinate => L-Arginine + Fumarate. N-(L-Arginino)succinate <=> Fumarate + L-Arginine (R01086, EC 4.3.2.1). Catalysed by argininosuccinate lyase: argH (KVF90_08365).
  2-Dehydro-3-deoxy-D-arabino-heptonate 7-phosphate => 3-Dehydroquinate. 2-Dehydro-3-deoxy-D-arabino-heptonate 7-phosphate <=> 3-Dehydroquinate + Orthophosphate (R03083, EC 4.2.3.4). Catalysed by 3-dehydroquinate synthase: aroB (KVF90_10495).
  3-Phospho-D-glycerate <=> 2-Phospho-D-glycerate. 2-Phospho-D-glycerate <=> 3-Phospho-D-glycerate (R01518, EC 5.4.2.11). Catalysed by 2,3-bisphosphoglycerate-dependent phosphoglycerate mutase: gpmA (KVF90_02345).
  Phosphoenolpyruvate => Pyruvate. ATP + Pyruvate <=> ADP + Phosphoenolpyruvate (R00200, EC 2.7.1.40). Catalysed by pyruvate kinase: pyk (KVF90_00630).
  L-Methionine => S-Adenosyl-L-methionine. Orthophosphate + Diphosphate + S-Adenosyl-L-methionine <=> ATP + L-Methionine + H2O (R00177, EC 2.5.1.6). Catalysed by S-adenosylmethionine synthetase: metK (KVF90_02120).
  Isocitrate => 2-Oxoglutarate. Isocitrate + NADP+ <=> 2-Oxoglutarate + CO2 + NADPH + H+ (R00267, EC 1.1.1.42). Catalysed by isocitrate dehydrogenase: KVF90_13210.
  O-Acetyl-L-serine + Hydrogen sulfide => L-Cysteine. O-Acetyl-L-serine + Hydrogen sulfide <=> L-Cysteine + Acetate (R00897, EC 2.5.1.47). Catalysed by cysteine synthase: cysK (KVF90_11520).
  L-Glutamate => L-Glutamine. ATP + L-Glutamate + Ammonia <=> ADP + Orthophosphate + L-Glutamine (R00253, EC 6.3.1.2). Catalysed by glutamine synthetase: glnA (KVF90_07945).
  L-Glutamine => L-Glutamate. 2 L-Glutamate + NADP+ <=> L-Glutamine + 2-Oxoglutarate + NADPH + H+ (R00114, EC 1.4.1.13). Catalysed by glutamate synthase (NADPH) small chain: KVF90_10290.
  O-Phospho-L-serine => L-Cysteine. O-Phospho-L-serine + Hydrogen sulfide <=> L-Cysteine + Orthophosphate (R07274, EC 2.5.1.47). Catalysed by cysteine synthase: cysK.
